One subsystem of AGORA2 Clostridium sp SY8519, a genome-scale metabolic model of Clostridium sp SY8519, version 2.01: 6 reactions and 18 genes.

- D-Glutamate <-> L-glutamate in the cytosol. glutamate racemase (EC 5.1.1.3), encoded by 1042156.4.1728.peg.
- ATP + L-glutamate + Ammonium -> ADP + L-glutamine + H+ + phosphate in the cytosol. Glutamine Synthetase (EC 6.3.1.2), encoded by 1042156.4.1366_19.peg or 1042156.4.379_19.peg or 1042156.4.383_18.peg.
- 2 L-glutamate + NADP+ <-> 2-Oxoglutarate + L-glutamine + H+ + NADPH in the cytosol. L-Glutamate:NADP+ oxidoreductase (transaminating) (EC 1.4.1.13), encoded by (1042156.7.peg.497 or 1042156.7.peg.1578 or 1042156.7.peg.411 or 1042156.7.peg.2048 or 1042156.7.peg.719 or 1042156.7.peg.385) and 1042156.7.peg.386.
- L-glutamate + H2O + NADP+ <-> 2-Oxoglutarate + H+ + NADPH + Ammonium in the cytosol. glutamate dehydrogenase (NADP) (EC 1.4.1.4), encoded by 1042156.4.1198_8.peg.
- 2-Oxoglutarate + L-glutamine + H+ + NADH -> 2 L-glutamate + NAD+ in the cytosol. glutamate synthase (NADH2) (EC 1.4.1.13), encoded by 1042156.4.1550_2.peg or 1042156.4.2015_2.peg or 1042156.4.377_2.peg or 1042156.4.378_1.peg or 1042156.4.403_2.peg or 1042156.4.707_2.peg.
- 2-Oxoglutarate + L-glutamine + H+ + NADPH -> 2 L-glutamate + NADP+ in the cytosol. glutamate synthase (NADPH) (EC 1.4.1.13), encoded by (1042156.7.peg.1578 or 1042156.7.peg.2048 or 1042156.7.peg.385 or 1042156.7.peg.411 or 1042156.7.peg.719) and 1042156.7.peg.386.

Genes: 1042156.4.1366_19.peg, 1042156.4.379_19.peg, 1042156.4.383_18.peg, 1042156.4.1198_8.peg, 1042156.7.peg.497, 1042156.7.peg.1578, 1042156.7.peg.411, 1042156.7.peg.2048, 1042156.7.peg.719, 1042156.7.peg.385, 1042156.7.peg.386, 1042156.4.1728.peg, 1042156.4.1550_2.peg, 1042156.4.2015_2.peg, 1042156.4.377_2.peg, 1042156.4.378_1.peg, 1042156.4.403_2.peg, 1042156.4.707_2.peg

Subsystem: Glutamate metabolism